Two-component system - Alteromonas sp. BL110
KEGG pathway alta02020
Organism: Alteromonas sp. BL110 (Prokaryotes > Bacteria > other Gammaproteobacteria > Alteromonas)
The steps and any description are KEGG's general ones. This genome's genes are matched to them by orthology.
Only part of this genome's gene assignments is listed here.
Class: Environmental Information Processing > Signal transduction

## Interactions and regulation (reference wiring, genes placed by orthology)
  Orthophosphate is linked to phoR (relation type not given).
  phoR activates phoB by phosphorylation.
  Potassium cation is linked to envZ (relation type not given).
  envZ activates ompR by phosphorylation.
  Ubiquinone/Menaquinone/2-Demethylmenaquinone inhibits arcB.

## Genes
  ccoN (D1814_17200): cytochrome c oxidase cbb3-type subunit I [K00404; EC 7.1.1.9]
  ccoO (D1814_17195): cytochrome c oxidase cbb3-type subunit II [K00405]
  ccoP (D1814_17185): cytochrome c oxidase cbb3-type subunit III [K00406]
  petA (D1814_04040): ubiquinol-cytochrome c reductase iron-sulfur subunit [K00411; EC 7.1.1.8]
  cydX (D1814_08920): cytochrome bd-I ubiquinol oxidase subunit X [K00424; EC 7.1.1.7]
  glnD (D1814_03175): [protein-PII] uridylyltransferase [K00990; EC 2.7.7.59]
  dnaA (D1814_07565): chromosomal replication initiator protein [K02313]
  flgM (D1814_02990): negative regulator of flagellin synthesis FlgM [K02398]
  D1814_02900: flagellin FliC [K02406]
  D1814_02910: flagellin FliC [K02406]
  pomA (D1814_14415): chemotaxis protein MotA [K02556]
  D1814_02700: chemotaxis protein CheA [K03407; EC 2.7.13.3]
  D1814_06130: chemotaxis protein CheA [K03407; EC 2.7.13.3]
  csrA (D1814_02595): carbon storage regulator [K03563]
  uraH (D1814_00445): 5-hydroxyisourate hydrolase [K07127; EC 3.5.2.17]
  msrP (D1814_16125): methionine sulfoxide reductase catalytic subunit [K07147; EC 1.8.-.-]
  phoR (D1814_04285): two-component system, OmpR family, phosphate regulon sensor histidine kinase PhoR [K07636; EC 2.7.13.3]
  envZ (D1814_08265): two-component system, OmpR family, osmolarity sensor histidine kinase EnvZ [K07638; EC 2.7.13.3]
  arcB (D1814_12115): two-component system, OmpR family, aerobic respiration control sensor histidine kinase ArcB [K07648; EC 2.7.13.3]
  phoB (D1814_04290): two-component system, OmpR family, phosphate regulon response regulator PhoB [K07657]
  ompR (D1814_08270): two-component system, OmpR family, phosphate regulon response regulator OmpR [K07659]
  D1814_12635: efflux RND transporter permease subunit [K07787]
  tolC (D1814_04650): outer membrane protein [K12340]
